AGORA2 Escherichia coli O104 H4 str Ec11 6006: Heme synthesis
Organism: Escherichia coli O104 H4 str Ec11 6006
9 reactions and 10 genes.

1. Ferrochelatase, Cytosol
   Fe2+ + Protoporphyrin => 2 H+ + Protoheme  (cytosol)
   Genes: BAE67_RS17355

2. Heme O synthase, EC 2.5.1.-
   Farnesyl diphosphate + H2O + Protoheme => Heme O + Diphosphate  (cytosol)
   Genes: BAE67_RS17110

3. glutamate-1-semialdehyde aminotransferase, EC 5.4.3.8
   L-Glutamate 1-semialdehyde <=> 5-Amino-4-oxopentanoate  (cytosol)
   Genes: BAE67_RS15635

4. Porphobilinogen Synthase, EC 4.2.1.24
   2 5-Amino-4-oxopentanoate => 2 H2O + H+ + Porphobilinogen  (cytosol)
   Genes: BAE67_RS16805

5. Hydroxymethylbilane Synthase, EC 2.5.1.61, 4.3.1.8
   H2O + 4 Porphobilinogen => Hydroxymethylbilane + 4 Ammonium  (cytosol)
   Genes: BAE67_RS11415

6. Uroporphyrinogen-Iii Synthase, EC 4.2.1.75
   Hydroxymethylbilane => H2O + Uroporphyrinogen III  (cytosol)
   Genes: BAE67_RS11410 or (WP_001275861.1 or BAE67_RS16645)

7. Uroporphyrinogen Decarboxylase (Uroporphyrinogen Iii), EC 4.1.1.37
   4 H+ + Uroporphyrinogen III => 4 CO2 + Coproporphyrinogen III  (cytosol)
   Genes: BAE67_RS12440

8. Coproporphyrinogen Oxidase (O2 Required), EC 1.3.3.3
   Coproporphyrinogen III + 2 H+ + O2 => 2 CO2 + 2 H2O + Protoporphyrinogen IX  (cytosol)
   Genes: BAE67_RS03490

9. uroporphyrinogen decarboxylase (uroporphyrinogen I), EC 4.1.1.37
   UroporphyrinogenI + 4 H+ => 4 CO2 + Coproporphyrinogen I  (cytosol)
   Genes: BAE67_RS12440

Genes: BAE67_RS03490, BAE67_RS17355, BAE67_RS15635, BAE67_RS17110, BAE67_RS11415, BAE67_RS16805, BAE67_RS11410, WP_001275861.1, BAE67_RS16645, BAE67_RS12440